D-Glutamine and D-glutamate metabolism in an organism or community that the file does not name
Subsystem of gel_reference_model (margu2/iGEL604-GEM), a genome-scale metabolic model of an organism or community that the file does not name. It holds 7 reactions and 10 genes.

1. L-glutamine amidohydrolase (R00256), EC 1.4.1.13, 1.4.1.14, 1.4.7.1, 3.5.1.2
   H2O + L-Glutamine <=> Ammonia + L-Glutamate  (system)
   Genes: IB49_02335 or IB49_16005 or IB49_14300 or IB49_16000 or IB49_11725
   Note: Included by getKEGGModelForOrganism (without HMMs)

2. L-glutamate:NAD+ oxidoreductase (deaminating) (R00243), EC 1.4.1.2, 1.4.1.3, 1.4.1.14
   H2O + NAD+ + L-Glutamate <=> NADH + Ammonia + 2-Oxoglutarate + H+  (system)
   Genes: IB49_02960
   Note: Included by getKEGGModelForOrganism (without HMMs)

3. L-glutamate:NADP+ oxidoreductase (deaminating) (R00248), EC 1.4.1.3, 1.4.1.4, 1.4.1.13
   H2O + NADP+ + L-Glutamate <=> NADPH + Ammonia + 2-Oxoglutarate + H+  (system)
   Genes: IB49_17540
   Note: Included by getKEGGModelForOrganism (without HMMs)

4. glutamate racemase (R00260), EC 5.1.1.3
   L-Glutamate <=> D-Glutamate  (system)
   Genes: IB49_05215
   Note: Included by getKEGGModelForOrganism (without HMMs)

5. D-Glutamine amidohydrolase (R01579), EC 3.5.1.2, 3.5.1.35, 3.5.1.38
   H2O + D-Glutamine <=> Ammonia + D-Glutamate  (system)
   Genes: IB49_02335 or IB49_11725
   Note: Included by getKEGGModelForOrganism (without HMMs)

6. UDP-N-acetylmuramoyl-L-alanine:D-glutamate ligase(ADP-forming) (R02783), EC 6.3.2.9
   ATP + D-Glutamate + UDP-N-acetylmuramoyl-L-alanine <=> ADP + Orthophosphate + UDP-N-acetylmuramoyl-L-alanyl-D-glutamate  (system)
   Genes: IB49_15860
   Note: Included by getKEGGModelForOrganism (without HMMs)

7. UDP-N-acetylmuramate:L-alanine ligase (ADP-forming) (R03193), EC 6.3.2.8
   ATP + L-Alanine + UDP-N-acetylmuramate <=> ADP + Orthophosphate + UDP-N-acetylmuramoyl-L-alanine  (system)
   Genes: IB49_05935
   Note: Included by getKEGGModelForOrganism (without HMMs)